Sphingolipid metabolism in Arabidopsis thaliana
Subsystem of iRS1597 (DanniD3/REI601M_lokaverkefni), a genome-scale metabolic model of Arabidopsis thaliana. It holds 12 reactions and 79 genes.
The model file names no subsystems; reactions are grouped by the subsystem or pathway that their identifiers have in BiGG, VMH, KEGG or MetaCyc, so a group may be only a fragment of its pathway.

reaction | equation | compartment | EC | gene rule | PMID
Palmitoyl-CoA:L-serine C-palmitoyltransferase (decarboxylating) | H+ + L-Serine + Palmitoyl-CoA -> CoA + CO2 + 3-Dehydrosphinganine | cytoplasm | - | (SPT1 and AT3G48790) or LCB2 | -
Sphinganine:NADP+ 3-oxidoreductase | H+ + NADPH + 3-Dehydrosphinganine -> NADP+ + Sphinganine | cytoplasm | - | - | -
N-acylsphingosine amidohydrolase | Fatty acid + Sphinganine -> H2O + Dihydroceramide | cytoplasm | - | - | -
R06519[c] | Oxygen + Dihydroceramide + Hydrogen-donor -> 2 H2O + N-Acylsphingosine + Hydrogen-acceptor | cytoplasm | - | (CYP78A8 or CYP86A4 or CYP77B1 or CYP71A18 or CYP71B28 or CYP71B29 or CYP78A5 or CYP71A12 or CYP90D1 or CYP71B16 or CYP71B17 or CYP71B19 or CYP71B21 or CYP71B22 or CYP71B23 or CYP71B3 or CYP71B24 or CYP71B25 or CYP71B4 or CYP71B26 or CYP71B34 or CYP71B35 or CYP71B36 or PAD3 or BR6OX2 or CYP71B38 or CYP76G1 or CYP71B5 or CYP71B30P or CYP71B31 or CYP94D2 or CYP71A19 or CYP71A20 or CYP705A2 or CYP705A3 or CYP82C4 or CYP81H1 or CYP81D5 or CYP81D4 or CYP81D3 or CYP81D2 or CYP81D8 or CYP81F3 or CYP81F4 or CYP91A2 or CYP77A9 or CYP77A4 or CPD or CYP78A7 or CYP86B1 or CYP71A15 or CYP71A14 or CYP71B11 or CYP71B12 or CYP71B13 or CYP71B14 or CYP81D1 or BR6OX1 or CYP71A16 or CYP96A4 or CYP81F2 or CYP71B10 or CYP86A1) or LYC or BT2 or DES-1-LIKE or FAH1 or ROT3 or CYP84A4 or BR6OX1 or LUT2 | -
3-sn-phosphatidate phosphohydrolase | H2O + Sphinganine 1-phosphate <-> Orthophosphate + Sphinganine | cytoplasm | - | AT1G28090 | -
ATP:ceramide 1-phosphotransferase | 2 H+ + ADP + Ceramide 1-phosphate -> ATP + N-Acylsphingosine | cytoplasm | - | - | -
Sphinganine-1-phosphate pamlmitaldehyde-lyase | Sphinganine 1-phosphate -> Ethanolamine phosphate + Hexadecanal | cytoplasm | - | DPL1 | -
Digalactosylceramide galactohydrolase | H2O + Digalactosylceramide -> D-Galactose + Galactosylceramide | cytoplasm | - | AT3G56310 | -
sphingosine-1-phosphate palmitaldehyde-lyase | Sphingosine 1-phosphate -> Ethanolamine phosphate + Hexadecenal | cytoplasm | - | DPL1 | -
3-sn-phosphatidate phosphohydrolase | H2O + Sphingosine 1-phosphate <-> Orthophosphate + Sphingosine | cytoplasm | - | AT1G28090 | -
R03354[c] | UDP-D-galactose + Glucosylceramide <-> H+ + UDP + beta-D-Galactosyl-1,4-beta-D-glucosylceramide | cytoplasm | - | CALS1 | -
beta-D-Galactosyl-1,4-beta-D-glucosylceramide galactohydrolase | H2O + beta-D-Galactosyl-1,4-beta-D-glucosylceramide -> D-Galactose + Glucosylceramide | cytoplasm | - | BGAL2 or AT3G54440 | -

Genes: SPT1, AT3G48790, LCB2, DPL1, CALS1, BGAL2, AT3G54440, AT3G56310, AT1G28090, CYP78A8, CYP86A4, CYP77B1, CYP71A18, CYP71B28, CYP71B29, CYP78A5, CYP71A12, CYP90D1, CYP71B16, CYP71B17, CYP71B19, CYP71B21, CYP71B22, CYP71B23, CYP71B3, CYP71B24, CYP71B25, CYP71B4, CYP71B26, CYP71B34, CYP71B35, CYP71B36, PAD3, BR6OX2, CYP71B38, CYP76G1, CYP71B5, CYP71B30P, CYP71B31, CYP94D2, CYP71A19, CYP71A20, CYP705A2, CYP705A3, CYP82C4, CYP81H1, CYP81D5, CYP81D4, CYP81D3, CYP81D2, CYP81D8, CYP81F3, CYP81F4, CYP91A2, CYP77A9, CYP77A4, CPD, CYP78A7, CYP86B1, CYP71A15, CYP71A14, CYP71B11, CYP71B12, CYP71B13, CYP71B14, CYP81D1, BR6OX1, CYP71A16, CYP96A4, CYP81F2, CYP71B10, CYP86A1, LYC, BT2, DES-1-LIKE, FAH1, ROT3, CYP84A4, LUT2